Histidine metabolism in [Eubacterium] sp. CAG:251 / [Clostridium] sp. A254.MGS-251 (metagenomic species pangenome msp_0277)
Subsystem of Gut microbiome atlas model msp_0277, a genome-scale metabolic model of [Eubacterium] sp. CAG:251 / [Clostridium] sp. A254.MGS-251 (metagenomic species pangenome msp_0277). It holds 12 reactions.
The model file names no subsystems; reactions are grouped by the subsystem or pathway that their identifiers have in BiGG, VMH, KEGG or MetaCyc, so a group may be only a fragment of its pathway.

reaction | equation | compartment | EC | gene rule | PMID
1-(5-Phospho-D-ribosyl)-ATP:pyrophosphate phosphoribosyl-transferase | ATP + PRPP -> PPi + Phosphoribosyl-ATP | cytosol | 2.4.2.17 | - | -
Phosphoribosyl-ATP pyrophosphohydrolase | H2O + Phosphoribosyl-ATP -> PPi + Phosphoribosyl-AMP | cytosol | 3.6.1.31 | - | -
1-(5-phospho-D-ribosyl)-AMP 1,6-hydrolase | H2O + Phosphoribosyl-AMP <-> phosphoribosylformiminoaicar-phosphate | cytosol | 3.5.4.19 | - | -
N-(5'-Phospho-D-ribosylformimino)-5-amino-1- | phosphoribosylformiminoaicar-phosphate <-> phosphoribulosylformimino-AICAR-phosphate | cytosol | 5.3.1.16 | - | -
Imidazole-glycerol-3-phosphate synthase | L-Glutamine + phosphoribulosylformimino-AICAR-phosphate -> L-Glutamate + H+ + D-erythro-imidazol-glycerol-phosphate + AICAR | cytosol | 2.4.2.-, 4.1.3.-, 4.3.2.10 | - | -
5-Formiminotetrahydrofolate:L-glutamate N-formiminotransferase | L-Glutamate + 5-Formiminotetrahydrofolate <-> Tetrahydrofolate + N-Formimino-L-glutamate | cytosol | 2.1.2.5 | - | -
5-Amino-2-oxopentanoate:2-oxoglutarate aminotransferase | 2-Oxoglutarate + L-histidinol-phosphate <-> L-Glutamate + imidazole acetol-phosphate | cytosol | 2.6.1.9 | - | -
D-erythro-1-(Imidazol-4-yl)glycerol 3-phosphate hydro-lyase | D-erythro-imidazol-glycerol-phosphate -> H2O + imidazole acetol-phosphate | cytosol | 4.2.1.19 | - | -
4-imidazolone-5-propanoate amidohydrolase | H2O + 4-Imidazolone-5-propanoate -> N-Formimino-L-glutamate | cytosol | 3.5.2.7 | - | -
4,5-Dihydro-4-oxo-5-imidazolepropanoate hydro-lyase | 4-Imidazolone-5-propanoate -> H2O + Urocanate | cytosol | 4.2.1.49 | - | -
L-Histidinol-phosphate phosphohydrolase | H2O + L-histidinol-phosphate -> Phosphate + H+ + L-Histidinol | cytosol | 3.1.3.15 | - | -
Imidazole acetaldehyde:NAD+ oxidoreductase | H2O + NAD + Imidazole acetaldehyde -> NADH + 2 H+ + 4-Imidazoleacetate | cytosol | 1.2.1.3 | - | -